One subsystem of NT5048 (franciscozorrilla/melanie_screen_GEMs), a genome-scale metabolic model of an organism or community that the file does not name: 110 reactions and 75 genes.
The model file names no subsystems; reactions are grouped by the subsystem or pathway that their identifiers have in BiGG, VMH, KEGG or MetaCyc, so a group may be only a fragment of its pathway.

1. 4-amino-2-methyl-5-phosphomethylpyrimidine synthetase
   5-amino-1-(5-phospho-D-ribosyl)imidazole + H2O + Nicotinamide adenine dinucleotide -> 4-Amino-2-methyl-5-phosphomethylpyrimidine + 2 Formate + 3 H+ + Nicotinamide adenine dinucleotide - reduced  (cytosol)
   Genes: NZ_CP070062_1_2063

2. Phosphomethylpyrimidine kinase, EC 2.7.4.7
   4-Amino-2-methyl-5-phosphomethylpyrimidine + ATP -> 2-Methyl-4-amino-5-hydroxymethylpyrimidine diphosphate + ADP  (cytosol)
   Genes: NZ_CP070062_1_1074

3. Thiamine-phosphate diphosphorylase, EC 2.5.1.3
   2-Methyl-4-amino-5-hydroxymethylpyrimidine diphosphate + 4-Methyl-5-(2-phosphoethyl)-thiazole + H+ -> Diphosphate + Thiamin monophosphate  (cytosol)
   Genes: NZ_CP070062_1_1588 or NZ_CP070062_1_983

4. Thiamine-phosphate kinase, EC 2.7.4.16
   ATP + Thiamin monophosphate -> ADP + Thiamine diphosphate  (cytosol)

5. Aspartate 1-decarboxylase, EC 4.1.1.15
   L-Aspartate + H+ -> Beta-Alanine + CO2  (cytosol)
   Genes: NZ_CP070062_1_2551

6. Pantothenate synthase, EC 6.3.2.1
   Beta-Alanine + ATP + (R)-Pantoate -> AMP + H+ + (R)-Pantothenate + Diphosphate  (cytosol)
   Genes: NZ_CP070062_1_13 or NZ_CP070062_1_2552

7. Pantothenate kinase, EC 2.7.1.33
   ATP + (R)-Pantothenate -> D-4'-Phosphopantothenate + ADP + H+  (cytosol)
   Genes: NZ_CP070062_1_1307

8. Phosphopantothenate-cysteine ligase, EC 6.3.2.5
   D-4'-Phosphopantothenate + CTP + L-Cysteine -> N-((R)-4-Phosphopantothenoyl)-L-cysteine + CMP + H+ + Diphosphate  (cytosol)
   Genes: NZ_CP070062_1_1309

9. Phosphopantothenoylcysteine decarboxylase, EC 4.1.1.36
   N-((R)-4-Phosphopantothenoyl)-L-cysteine + H+ -> CO2 + Pantetheine 4'-phosphate  (cytosol)
   Genes: NZ_CP070062_1_1309

10. Pantetheine-phosphate adenylyltransferase, EC 2.7.7.3
   ATP + H+ + Pantetheine 4'-phosphate -> Dephospho-CoA + Diphosphate  (cytosol)
   Genes: NZ_CP070062_1_276

11. Dephospho-CoA kinase, EC 2.7.1.24
   ATP + Dephospho-CoA -> ADP + Coenzyme A + H+  (cytosol)
   Genes: NZ_CP070062_1_120

12. L-aspartate oxidase
   L-Aspartate + Ubiquinone-8 -> H+ + Iminoaspartate + Ubiquinol-8  (cytosol)

13. Quinolinate synthase, EC 2.5.1.72
   Dihydroxyacetone phosphate + Iminoaspartate -> 2 H2O + Phosphate + Quinolinate  (cytosol)
   Genes: NZ_CP070062_1_2057

14. Nicotinate-nucleotide diphosphorylase (carboxylating), EC 2.4.2.19
   2 H+ + 5-Phospho-alpha-D-ribose 1-diphosphate + Quinolinate -> CO2 + Nicotinate D-ribonucleotide + Diphosphate  (cytosol)
   Genes: NZ_CP070062_1_2059

15. Biotin synthase, EC 2.8.1.6
   Dethiobiotin + 2 Sulfur <-> Biotin + Hydrogen sulfide  (cytosol)
   Genes: NZ_CP070062_1_50

16. Cobinamide adenyltransferase, EC 2.5.1.17
   ATP + Cobinamide + H+ <-> Adenosyl cobinamide + Inorganic triphosphate  (cytosol)
   Genes: NZ_CP070062_1_2881

17. Cob(I)alamin adenosyltransferase, EC 2.5.1.17
   ATP + Cob(I)alamin + H+ <-> Adenosylcobalamin + Inorganic triphosphate  (cytosol)
   Genes: NZ_CP070062_1_2881

18. Cobinamide adenyltransferase
   ATP + Cobinamide + H2O -> Adenosyl cobinamide + Phosphate + Diphosphate  (cytosol)
   Genes: NZ_CP070062_1_2881

19. Cob(I)alamin adenosyltransferase, EC 2.5.1.17
   ATP + Cob(I)alamin + H2O -> Adenosylcobalamin + Phosphate + Diphosphate  (cytosol)
   Genes: NZ_CP070062_1_2881

20. Chorismate pyruvate lyase, EC 4.1.3.40
   Chorismate -> 4-Hydroxybenzoate + Pyruvate  (cytosol)

21. 1-deoxy-D-xylulose 5-phosphate synthase, EC 2.2.1.7
   Glyceraldehyde 3-phosphate + H+ + Pyruvate -> CO2 + 1-deoxy-D-xylulose 5-phosphate  (cytosol)
   Genes: NZ_CP070062_1_3152

22. 1-deoxy-D-xylulose reductoisomerase, EC 1.1.1.267
   1-deoxy-D-xylulose 5-phosphate + H+ + Nicotinamide adenine dinucleotide phosphate - reduced -> 2-C-methyl-D-erythritol 4-phosphate + Nicotinamide adenine dinucleotide phosphate  (cytosol)
   Genes: NZ_CP070062_1_62

23. 2-C-methyl-D-erythritol 4-phosphate cytidylyltransferase, EC 2.7.7.60
   2-C-methyl-D-erythritol 4-phosphate + CTP + H+ -> 4-(cytidine 5'-diphospho)-2-C-methyl-D-erythritol + Diphosphate  (cytosol)
   Genes: NZ_CP070062_1_1413

24. 4-(cytidine 5'-diphospho)-2-C-methyl-D-erythritol kinase, EC 2.7.1.148
   4-(cytidine 5'-diphospho)-2-C-methyl-D-erythritol + ATP -> 2-phospho-4-(cytidine 5'-diphospho)-2-C-methyl-D-erythritol + ADP + H+  (cytosol)
   Genes: NZ_CP070062_1_1725

25. 2-C-methyl-D-erythritol 2,4-cyclodiphosphate synthase, EC 4.6.1.12
   2-phospho-4-(cytidine 5'-diphospho)-2-C-methyl-D-erythritol -> 2-C-methyl-D-erythritol 2,4-cyclodiphosphate + CMP  (cytosol)
   Genes: NZ_CP070062_1_828

26. 2C-methyl-D-erythritol 2,4 cyclodiphosphate dehydratase
   2-C-methyl-D-erythritol 2,4-cyclodiphosphate + Nicotinamide adenine dinucleotide - reduced -> 1-hydroxy-2-methyl-2-(E)-butenyl 4-diphosphate + H2O + Nicotinamide adenine dinucleotide  (cytosol)
   Genes: NZ_CP070062_1_3043

27. 1-hydroxy-2-methyl-2-(E)-butenyl 4-diphosphate reductase (dmpp), EC 1.17.1.2
   H+ + 1-hydroxy-2-methyl-2-(E)-butenyl 4-diphosphate + Nicotinamide adenine dinucleotide - reduced -> Dimethylallyl diphosphate + H2O + Nicotinamide adenine dinucleotide  (cytosol)
   Genes: NZ_CP070062_1_662 or NZ_CP070062_1_663

28. Dimethylallyltranstransferase, EC 2.5.1.1
   Dimethylallyl diphosphate + Isopentenyl diphosphate -> Geranyl diphosphate + Diphosphate  (cytosol)
   Genes: NZ_CP070062_1_3151

29. Geranyltranstransferase, EC 2.5.1.10
   Geranyl diphosphate + Isopentenyl diphosphate -> Farnesyl diphosphate + Diphosphate  (cytosol)
   Genes: NZ_CP070062_1_3151

30. Octaprenyl pyrophosphate synthase, EC 2.5.1.90
   Farnesyl diphosphate + 5 Isopentenyl diphosphate -> All-trans-Octaprenyl diphosphate + 5 Diphosphate  (cytosol)

31. 1,4-dihydroxy-2-naphthoate octaprenyltransferase
   1,4-Dihydroxy-2-naphthoate + All-trans-Octaprenyl diphosphate -> 2-Demethylmenaquinone 8 + CO2 + H+ + Diphosphate  (cytosol)

32. S-adenosylmethione:2-demethylmenaquinone methyltransferase
   2-Demethylmenaquinone 8 + S-Adenosyl-L-methionine -> S-Adenosyl-L-homocysteine + H+ + Menaquinone 8  (cytosol)

33. Undecaprenyl diphosphate synthase, EC 2.5.1, 2.5.1.31, 2.5.1.
   Farnesyl diphosphate + 8 Isopentenyl diphosphate -> 8 Diphosphate + Undecaprenyl diphosphate  (cytosol)
   Genes: NZ_CP070062_1_60

34. Isopentenyl-diphosphate D-isomerase, EC 5.3.3.2
   Isopentenyl diphosphate <-> Dimethylallyl diphosphate  (cytosol)
   Genes: NZ_CP070062_1_1604

35. 1-hydroxy-2-methyl-2-(E)-butenyl 4-diphosphate reductase (ipdp), EC 1.17.1.2
   H+ + 1-hydroxy-2-methyl-2-(E)-butenyl 4-diphosphate + Nicotinamide adenine dinucleotide - reduced -> H2O + Isopentenyl diphosphate + Nicotinamide adenine dinucleotide  (cytosol)
   Genes: NZ_CP070062_1_662 or NZ_CP070062_1_663

36. Thiazole phosphate synthesis
   ATP + L-Cysteine + 1-deoxy-D-xylulose 5-phosphate + L-Tyrosine -> 4-Methyl-5-(2-phosphoethyl)-thiazole + L-Alanine + AMP + CO2 + H+ + H2O + Diphosphate + 4-Hydroxy-benzyl alcohol  (cytosol)
   Genes: NZ_CP070062_1_1584 or NZ_CP070062_1_1586 or NZ_CP070062_1_2272 or (NZ_CP070062_1_1585 and NZ_CP070062_1_715) or (NZ_CP070062_1_1587 and NZ_CP070062_1_716) or (NZ_CP070062_1_1586 and NZ_CP070062_1_1587 and NZ_CP070062_1_716) or (NZ_CP070062_1_1586 and NZ_CP070062_1_1587 and NZ_CP070062_1_936)

37. Alanine transaminase
   L-Alanine + Pyridoxal 5'-phosphate -> Pyridoxamine 5'-phosphate + Pyruvate  (cytosol)
   Genes: NZ_CP070062_1_2755

38. Hypothetical enyme, EC 3.1.3.74
   H2O + Pyridoxamine 5'-phosphate -> Phosphate + Pyridoxamine  (cytosol)

39. Pyridoxamine kinase, EC 2.7.1.35
   ATP + Pyridoxamine -> ADP + H+ + Pyridoxamine 5'-phosphate  (cytosol)
   Genes: NZ_CP070062_1_3035

40. Thiazole phosphate synthesis
   ATP + Dehydroglycine + 1-deoxy-D-xylulose 5-phosphate + H+ + IscS with bound sulfur + Nicotinamide adenine dinucleotide phosphate - reduced -> 4-Methyl-5-(2-phosphoethyl)-thiazole + AMP + CO2 + 2 H2O + IscS sulfur acceptor protein + Nicotinamide adenine dinucleotide phosphate + Diphosphate  (cytosol)
   Genes: NZ_CP070062_1_1584 or NZ_CP070062_1_1832 or NZ_CP070062_1_96 or (NZ_CP070062_1_1584 and NZ_CP070062_1_1832) or (NZ_CP070062_1_1584 and NZ_CP070062_1_96) or (NZ_CP070062_1_1587 and NZ_CP070062_1_716) or (NZ_CP070062_1_1832 and NZ_CP070062_1_96) or (NZ_CP070062_1_1584 and NZ_CP070062_1_1832 and NZ_CP070062_1_96)

41. ISC Cysteine desulfuration
   L-Cysteine + IscS sulfur acceptor protein -> L-Alanine + IscS with bound sulfur  (cytosol)
   Genes: NZ_CP070062_1_716 or NZ_CP070062_1_96

42. ISC [2Fe-2S] regeneration
   [2Fe-1S] desulfurated iron-sulfur cluster + IscS with bound sulfur + IscU scaffold protein -> 4 H+ + IscS sulfur acceptor protein + IscU with bound [2Fe-2S] cluster  (cytosol)
   Genes: NZ_CP070062_1_97 or (NZ_CP070062_1_716 and NZ_CP070062_1_97) or (NZ_CP070062_1_96 and NZ_CP070062_1_97)

43. ISC [2Fe-2S] Synthesis II
   Flavin adenine dinucleotide reduced + 2 Fe2+ + 2 IscS with bound sulfur + IscU with bound [2Fe-2S] cluster -> Flavin adenine dinucleotide oxidized + 6 H+ + 2 IscS sulfur acceptor protein + IscU with two bound [2Fe-2S] clusters  (cytosol)
   Genes: NZ_CP070062_1_97 or (NZ_CP070062_1_716 and NZ_CP070062_1_97) or (NZ_CP070062_1_96 and NZ_CP070062_1_97)

44. ISC [4Fe-4S] Reduction
   Flavin adenine dinucleotide reduced + 2 H+ + IscU with two bound [2Fe-2S] clusters -> Flavin adenine dinucleotide oxidized + IscU with bound [4Fe-4S] cluster  (cytosol)
   Genes: NZ_CP070062_1_97 or (NZ_CP070062_1_96 and NZ_CP070062_1_97)

45. ISC [4Fe-4S] Transfer
   4 H+ + IscU with bound [4Fe-4S] cluster -> [4Fe-4S] iron-sulfur cluster + IscU scaffold protein  (cytosol)
   Genes: NZ_CP070062_1_97 or (NZ_CP070062_1_96 and NZ_CP070062_1_97)

46. Lipoate synthase
   [4Fe-4S] iron-sulfur cluster + 2 S-Adenosyl-L-methionine + H+ + Nicotinamide adenine dinucleotide + Octanoate (protein bound) -> [2Fe-2S] iron-sulfur cluster + 2 5'-Deoxyadenosine + 2 Fe2+ + Lipoate (protein bound) + 2 L-Methionine + Nicotinamide adenine dinucleotide - reduced  (cytosol)

47. Biotin synthase
   [2Fe-2S] iron-sulfur cluster + S-Adenosyl-L-methionine + Dethiobiotin -> [2Fe-1S] desulfurated iron-sulfur cluster + Biotin + 5'-Deoxyadenosine + H+ + L-Methionine  (cytosol)

48. 5'-deoxyadenosine nuclosidase
   5'-Deoxyadenosine + H2O -> 5'-deoxyribose + Adenine  (cytosol)

49. Ferrochelatase, EC 4.99.1.1
   Fe2+ + Protoporphyrin -> 2 H+ + Protoheme  (cytosol)

50. ISC [2Fe-2S] Transfer
   4 H+ + IscU with bound [2Fe-2S] cluster -> [2Fe-2S] iron-sulfur cluster + IscU scaffold protein  (cytosol)
   Genes: NZ_CP070062_1_97 or (NZ_CP070062_1_96 and NZ_CP070062_1_97)

51. MoaD sulfuration (nadh, assumed)
   IscS with bound sulfur + MoaD Protein with bound AMP + Nicotinamide adenine dinucleotide - reduced -> AMP + IscS sulfur acceptor protein + MoaD Protein with thiocarboxylate + Nicotinamide adenine dinucleotide  (cytosol)
   Genes: NZ_CP070062_1_716 or NZ_CP070062_1_96

52. Molybdopterin synthase
   Cyclic pyranopterin monophosphate + Cu2+ + 2 MoaD Protein with thiocarboxylate -> 5 H+ + 2 MoaD Protein with carboxylate + Molybdopterin  (cytosol)
   Genes: NZ_CP070062_1_2849

53. Molybdopterin synthase sulfurylase
   ATP + H+ + MoaD Protein with carboxylate -> MoaD Protein with bound AMP + Diphosphate  (cytosol)

54. Molybdopterin adenylyltransferase, EC 2.7.7.75
   ATP + H+ + Molybdopterin -> Adenylated molybdopterin + Diphosphate  (cytosol)
   Genes: NZ_CP070062_1_726

55. Molybdenum cofactor synthase
   2 H+ + Molybdate + Adenylated molybdopterin -> AMP + Cu2+ + H2O + Molybdenum cofactor  (cytosol)

56. Molybdopterin guanine dinucleotide synthase
   GTP + H+ + Molybdenum cofactor -> Molybdopterin guanine dinucleotide + Diphosphate  (cytosol)

57. Cyclic pyranopterin monophosphate synthase, EC 4.1.99.18
   GTP + H2O -> Cyclic pyranopterin monophosphate + Diphosphate  (cytosol)
   Genes: NZ_CP070062_1_2850 or (NZ_CP070062_1_2848 and NZ_CP070062_1_2850)

58. 3,4-Dihydroxy-2-butanone-4-phosphate synthase, EC 4.1.99.12
   D-Ribulose 5-phosphate -> 3,4-dihydroxy-2-butanone 4-phosphate + Formate + H+  (cytosol)
   Genes: NZ_CP070062_1_1002

59. Riboflavin synthase, EC 2.5.1.78
   4-(1-D-Ribitylamino)-5-aminouracil + 3,4-dihydroxy-2-butanone 4-phosphate -> 6,7-Dimethyl-8-(1-D-ribityl)lumazine + 2 H2O + Phosphate  (cytosol)
   Genes: NZ_CP070062_1_1001 or (NZ_CP070062_1_1001 and NZ_CP070062_1_1003)

60. Riboflavin synthase, EC 2.5.1.9
   2 6,7-Dimethyl-8-(1-D-ribityl)lumazine -> 4-(1-D-Ribitylamino)-5-aminouracil + Riboflavin  (cytosol)
   Genes: NZ_CP070062_1_1001 or (NZ_CP070062_1_1001 and NZ_CP070062_1_1003)

61. Riboflavin kinase, EC 2.7.1.26
   ATP + Riboflavin -> ADP + FMN + H+  (cytosol)
   Genes: NZ_CP070062_1_3135

62. FMN adenylyltransferase, EC 2.7.7.2
   ATP + FMN + H+ -> Flavin adenine dinucleotide oxidized + Diphosphate  (cytosol)
   Genes: NZ_CP070062_1_3135

63. FMN reductase, EC 1.5.1.42
   FMN + H+ + Nicotinamide adenine dinucleotide - reduced -> Reduced FMN + Nicotinamide adenine dinucleotide  (cytosol)
   Genes: NZ_CP070062_1_690

64. Dihydrofolate synthase, EC 6.3.2.17
   ATP + Dihydropteroate + L-Glutamate -> ADP + 7,8-Dihydrofolate + H+ + Phosphate  (cytosol)
   Genes: NZ_CP070062_1_2635 or NZ_CP070062_1_2762

65. Dihydrofolate reductase, EC 1.5.1.3
   7,8-Dihydrofolate + H+ + Nicotinamide adenine dinucleotide phosphate - reduced <-> Nicotinamide adenine dinucleotide phosphate + 5,6,7,8-Tetrahydrofolate  (cytosol)
   Genes: NZ_CP070062_1_2994

66. Erythrose 4-phosphate dehydrogenase, EC 1.2.1.72
   D-Erythrose 4-phosphate + H2O + Nicotinamide adenine dinucleotide <-> 4-Phospho-D-erythronate + 2 H+ + Nicotinamide adenine dinucleotide - reduced  (cytosol)
   Genes: NZ_CP070062_1_739

67. Erythronate 4-phosphate (4per) dehydrogenase, EC 1.1.1.290
   4-Phospho-D-erythronate + Nicotinamide adenine dinucleotide <-> H+ + Nicotinamide adenine dinucleotide - reduced + 2-Oxo-3-hydroxy-4-phosphobutanoate  (cytosol)

68. O-Phospho-4-hydroxy-L-threonine:2-oxoglutarate aminotransferase, EC 2.6.1.52
   L-Glutamate + 2-Oxo-3-hydroxy-4-phosphobutanoate <-> 2-Oxoglutarate + O-Phospho-4-hydroxy-L-threonine  (cytosol)
   Genes: NZ_CP070062_1_741

69. 4-Hydroxy-L-threonine synthase, EC 4.2.3.1
   H2O + O-Phospho-4-hydroxy-L-threonine -> 4-Hydroxy-L-threonine + Phosphate  (cytosol)
   Genes: NZ_CP070062_1_2844

70. 4-Hydroxy-L-threonine kinase, EC 2.7.1
   4-Hydroxy-L-threonine + ATP -> ADP + H+ + O-Phospho-4-hydroxy-L-threonine  (cytosol)

71. GDP diphosphokinase, EC 2.7.6.5
   ATP + GDP -> AMP + H+ + Guanosine 3',5'-bis(diphosphate)  (cytosol)
   Genes: NZ_CP070062_1_1302

72. Guanosine-3',5'-bis(diphosphate) 3'-diphosphatase, EC 3.1.7.2
   H2O + Guanosine 3',5'-bis(diphosphate) -> GDP + Diphosphate  (cytosol)
   Genes: NZ_CP070062_1_1302

73. Glutathione oxidoreductase, EC 1.8.1.7
   Oxidized glutathione + H+ + Nicotinamide adenine dinucleotide phosphate - reduced <-> 2 Reduced glutathione + Nicotinamide adenine dinucleotide phosphate  (cytosol)

74. GTP cyclohydrolase I, EC 3.5.4.16
   GTP + H2O -> 2-Amino-4-hydroxy-6-(erythro-1,2,3-trihydroxypropyl)dihydropteridine triphosphate + Formate + H+  (cytosol)
   Genes: NZ_CP070062_1_2763

75. Dihydroneopterin triphosphate pyrophosphatase, EC 3.6.1.67
   2-Amino-4-hydroxy-6-(erythro-1,2,3-trihydroxypropyl)dihydropteridine triphosphate + H2O -> Dihydroneopterin monophosphate + H+ + Diphosphate  (cytosol)
   Genes: NZ_CP070062_1_1609 or NZ_CP070062_1_2916 or NZ_CP070062_1_775

76. Dihydroneopterin monophosphate dephosphorylase, EC 3.6.1.-
   Dihydroneopterin monophosphate + H2O -> Dihydroneopterin + Phosphate  (cytosol)
   Genes: NZ_CP070062_1_2916 or NZ_CP070062_1_775

77. GTP cyclohydrolase II (25drapp), EC 3.5.4.25
   GTP + 3 H2O -> 2,5-Diamino-6-(ribosylamino)-4-(3H)-pyrimidinone 5'-phosphate + Formate + 2 H+ + Diphosphate  (cytosol)
   Genes: NZ_CP070062_1_1002

78. Diaminohydroxyphosphoribosylaminopryrimidine deaminase (25drapp), EC 3.5.4.26
   2,5-Diamino-6-(ribosylamino)-4-(3H)-pyrimidinone 5'-phosphate + H+ + H2O -> 5-Amino-6-(5'-phosphoribosylamino)uracil + Ammonium  (cytosol)

79. 5-amino-6-(5-phosphoribosylamino)uracil reductase, EC 1.1.1.193
   5-Amino-6-(5'-phosphoribosylamino)uracil + H+ + Nicotinamide adenine dinucleotide phosphate - reduced -> 5-Amino-6-(5'-phosphoribitylamino)uracil + Nicotinamide adenine dinucleotide phosphate  (cytosol)
   Genes: NZ_CP070062_1_1001 or NZ_CP070062_1_1004

80. Pyrimidine phosphatase, EC 3.1.3.-
   5-Amino-6-(5'-phosphoribitylamino)uracil + H2O -> 4-(1-D-Ribitylamino)-5-aminouracil + Phosphate  (cytosol)
   Genes: NZ_CP070062_1_1001

81. GTP diphosphokinase, EC 2.7.6.5
   ATP + GTP -> AMP + Guanosine 3'-diphosphate 5'-triphosphate + H+  (cytosol)
   Genes: NZ_CP070062_1_1258 or NZ_CP070062_1_1302 or NZ_CP070062_1_2983

82. Guanosine 3'-diphosphate 5'-triphosphate 3'-diphosphatase, EC 3.1.7.2
   Guanosine 3'-diphosphate 5'-triphosphate + H2O -> GTP + Diphosphate  (cytosol)

83. Hydroxymethylpyrimidine kinase (ATP), EC 2.7.1.49
   4-Amino-5-hydroxymethyl-2-methylpyrimidine + ATP -> 4-Amino-2-methyl-5-phosphomethylpyrimidine + ADP + H+  (cytosol)
   Genes: NZ_CP070062_1_1074 or NZ_CP070062_1_3035

84. Lipoate-ATP adenylate transferase, EC 2.7.7.63
   ATP + Lipoate -> Lipoyl-AMP + Diphosphate  (cytosol)
   Genes: NZ_CP070062_1_2760

85. Lipoyl-adenylate protein ligase
   Lipoyl-AMP -> AMP + Lipoate (protein bound)  (cytosol)
   Genes: NZ_CP070062_1_2760

86. 3-methyl-2-oxobutanoate hydroxymethyltransferase, EC 2.1.2.11
   3-Methyl-2-oxobutanoate + H2O + 5,10-Methylenetetrahydrofolate -> 2-Dehydropantoate + 5,6,7,8-Tetrahydrofolate  (cytosol)

87. 2-dehydropantoate 2-reductase, EC 1.1.1.169
   2-Dehydropantoate + H+ + Nicotinamide adenine dinucleotide phosphate - reduced -> Nicotinamide adenine dinucleotide phosphate + (R)-Pantoate  (cytosol)
   Genes: NZ_CP070062_1_3058 or NZ_CP070062_1_3114

88. NAD diphosphatase, EC 3.6.1.9
   H2O + Nicotinamide adenine dinucleotide -> AMP + 2 H+ + NMN  (cytosol)
   Genes: NZ_CP070062_1_2135

89. Nicotinamide-nucleotide adenylyltransferase, EC 2.7.7.18
   ATP + H+ + NMN -> Nicotinamide adenine dinucleotide + Diphosphate  (cytosol)
   Genes: NZ_CP070062_1_321

90. NAD kinase, EC 2.7.1.23
   ATP + Nicotinamide adenine dinucleotide -> ADP + H+ + Nicotinamide adenine dinucleotide phosphate  (cytosol)
   Genes: NZ_CP070062_1_3154

91. NAD nucleosidase, EC 3.5.1.-
   H2O + Nicotinamide adenine dinucleotide -> ADPribose + H+ + Nicotinamide  (cytosol)

92. Nicotinamidase, EC 3.5.1.19
   H2O + Nicotinamide -> Nicotinate + Ammonium  (cytosol)
   Genes: NZ_CP070062_1_1521

93. NAD synthase (nh3), EC 6.3.1.5
   ATP + Deamino-NAD+ + Ammonium -> AMP + H+ + Nicotinamide adenine dinucleotide + Diphosphate  (cytosol)
   Genes: NZ_CP070062_1_3001

94. Naphthoate synthase, EC 4.1.3.36
   O-Succinylbenzoyl-CoA -> Coenzyme A + 1,4-Dihydroxy-2-naphthoate  (cytosol)

95. Octanoate non-lipoylated apo domain ligase
   ATP + H+ + Octanoate (n-C8:0) -> AMP + Octanoate (protein bound) + Diphosphate  (cytosol)
   Genes: NZ_CP070062_1_2760

96. Tyrosine lyase, EC 4.1.99.19
   S-Adenosyl-L-methionine + Nicotinamide adenine dinucleotide phosphate - reduced + L-Tyrosine -> P-Cresol + 5'-Deoxyadenosine + Dehydroglycine + H+ + L-Methionine + Nicotinamide adenine dinucleotide phosphate  (cytosol)
   Genes: NZ_CP070062_1_1586

97. D-alanine transaminase
   D-Alanine + Pyridoxal 5'-phosphate -> Pyridoxamine 5'-phosphate + Pyruvate  (cytosol)
   Genes: NZ_CP070062_1_2755

98. Coproporphyrinogen oxidase (O2 required), EC 1.3.3.3
   Coproporphyrinogen III + 2 H+ + O2 -> 2 CO2 + 2 H2O + Protoporphyrinogen IX  (cytosol)
   Genes: NZ_CP070062_1_2985

99. Protoporphyrinogen oxidase (aerobic), EC 1.3.3.4
   1.5 O2 + Protoporphyrinogen IX -> 3 H2O + Protoporphyrin  (cytosol)
   Genes: NZ_CP070062_1_3023

100. Glutamate-1-semialdehyde aminotransferase, EC 5.4.3.8
   L-Glutamate 1-semialdehyde <-> 5-Amino-4-oxopentanoate  (cytosol)

101. Porphobilinogen synthase, EC 4.2.1.24
   2 5-Amino-4-oxopentanoate -> H+ + 2 H2O + Porphobilinogen  (cytosol)

102. Hydroxymethylbilane synthase, EC 4.3.1.8
   H2O + 4 Porphobilinogen -> Hydroxymethylbilane + 4 Ammonium  (cytosol)

103. Uroporphyrinogen-III synthase, EC 4.2.1.75
   Hydroxymethylbilane -> H2O + Uroporphyrinogen III  (cytosol)

104. Uroporphyrinogen decarboxylase (uroporphyrinogen III), EC 4.1.1.37
   4 H+ + Uroporphyrinogen III -> 4 CO2 + Coproporphyrinogen III  (cytosol)

105. Glutamyl-tRNA reductase, EC 1.2.1.70
   L-Glutamyl-tRNA(Glu) + H+ + Nicotinamide adenine dinucleotide phosphate - reduced -> L-Glutamate 1-semialdehyde + Nicotinamide adenine dinucleotide phosphate + TRNA (Glu)  (cytosol)

106. Glutamyl-tRNA synthetase, EC 6.1.1.24
   ATP + L-Glutamate + TRNA (Glu) -> AMP + L-Glutamyl-tRNA(Glu) + Diphosphate  (cytosol)
   Genes: NZ_CP070062_1_560

107. Pyridoxine 5-phosphate phosphatase, EC 3.1.3.74
   H2O + Pyridoxine 5'-phosphate -> Phosphate + Pyridoxine  (cytosol)
   Genes: NZ_CP070062_1_1731

108. Pyridoxine kinase, EC 2.7.1.35
   ATP + Pyridoxine -> ADP + H+ + Pyridoxine 5'-phosphate  (cytosol)
   Genes: NZ_CP070062_1_3035

109. Pyridoxal kinase, EC 2.7.1.35
   ATP + Pyridoxal -> ADP + H+ + Pyridoxal 5'-phosphate  (cytosol)
   Genes: NZ_CP070062_1_3035

110. Pyridoxal 5-phosphate phosphatase, EC 3.1.3.74
   H2O + Pyridoxal 5'-phosphate -> Phosphate + Pyridoxal  (cytosol)
   Genes: NZ_CP070062_1_1731 or NZ_CP070062_1_2496

Subsystem: Cofactor and Prosthetic Group Biosynthesis